One subsystem of KBase model GCF_000185965.1, a genome-scale metabolic model of Pseudoxanthomonas suwonensis 11-1: 16 reactions and 16 genes.
The model file names no subsystems; reactions are grouped by the subsystem or pathway that their identifiers have in BiGG, VMH, KEGG or MetaCyc, so a group may be only a fragment of its pathway.

1. 5-Amino-2-oxopentanoate:2-oxoglutarate aminotransferase, EC 2.6.1.9
   2-Oxoglutarate + L-histidinol-phosphate <-> L-Glutamate + imidazole acetol-phosphate  (cytosol)
   Genes: PSESU_RS09130

2. N-Formyl-L-glutamate amidohydrolase, EC 3.5.1.68
   H2O + N-Formyl-L-glutamate <-> L-Glutamate + Formate  (cytosol)
   Genes: PSESU_RS11085

3. 1-(5-phospho-D-ribosyl)-ATP:diphosphate phospho-alpha-D-ribosyl-transferase, EC 2.4.2.17
   ATP + PRPP -> PPi + H+ + Phosphoribosyl-ATP  (cytosol)
   Genes: PSESU_RS09140

4. Phosphoribosyl-ATP pyrophosphohydrolase, EC 3.6.1.31
   H2O + Phosphoribosyl-ATP -> PPi + 2 H+ + Phosphoribosyl-AMP  (cytosol)
   Genes: PSESU_RS09105

5. 1-(5-phospho-D-ribosyl)-AMP 1,6-hydrolase, EC 3.5.4.19
   H2O + Phosphoribosyl-AMP <-> phosphoribosylformiminoaicar-phosphate  (cytosol)
   Genes: PSESU_RS09105

6. N-(5'-Phospho-D-ribosylformimino)-5-amino-1- (5''-phospho-D-ribosyl)-4-imidazolecarboxamide ketol-isomerase, EC 5.3.1.16
   H+ + phosphoribosylformiminoaicar-phosphate <-> phosphoribulosylformimino-AICAR-phosphate  (cytosol)
   Genes: PSESU_RS09115

7. Imidazole-glycerol-3-phosphate synthase, EC 2.4.2.-, 4.1.3.-, 4.3.2.10
   L-Glutamine + phosphoribulosylformimino-AICAR-phosphate -> L-Glutamate + 2 H+ + D-erythro-imidazol-glycerol-phosphate + AICAR  (cytosol)
   Genes: PSESU_RS09120 and PSESU_RS09110

8. D-erythro-1-(Imidazol-4-yl)glycerol 3-phosphate hydro-lyase, EC 4.2.1.19
   D-erythro-imidazol-glycerol-phosphate -> H2O + imidazole acetol-phosphate  (cytosol)
   Genes: PSESU_RS09125

9. L-Histidinol-phosphate phosphohydrolase, EC 3.1.3.15
   H2O + L-histidinol-phosphate -> Phosphate + L-Histidinol  (cytosol)
   Genes: PSESU_RS09125

10. L-Histidinol:NAD+ oxidoreductase, EC 1.1.1.23
   NAD + L-Histidinol <-> NADH + H+ + L-Histidinal  (cytosol)
   Genes: PSESU_RS09135

11. L-Histidinal:NAD+ oxidoreductase, EC 1.1.1.23
   H2O + NAD + L-Histidinal -> NADH + 2 H+ + L-Histidine  (cytosol)
   Genes: PSESU_RS09135

12. L-histidine ammonia-lyase (urocanate-forming), EC 4.3.1.3
   L-Histidine -> NH3 + Urocanate  (cytosol)
   Genes: PSESU_RS09150

13. 4,5-Dihydro-4-oxo-5-imidazolepropanoate hydro-lyase, EC 4.2.1.49
   H+ + 4-Imidazolone-5-propanoate <-> H2O + Urocanate  (cytosol)
   Genes: PSESU_RS09675

14. 4-imidazolone-5-propanoate amidohydrolase, EC 3.5.2.7
   H2O + H+ + 4-Imidazolone-5-propanoate -> N-Formimino-L-glutamate  (cytosol)
   Genes: PSESU_RS11275

15. N-Formimino-L-glutamate iminohydrolase, EC 3.5.3.13
   H2O + N-Formimino-L-glutamate <-> NH3 + N-Formyl-L-glutamate  (cytosol)
   Genes: PSESU_RS11270

16. Imidazole acetaldehyde:NAD+ oxidoreductase, EC 1.2.1.3
   H2O + NAD + Imidazole acetaldehyde -> NADH + 2 H+ + 4-Imidazoleacetate  (cytosol)
   Genes: PSESU_RS14200 and PSESU_RS10615 and PSESU_RS12475

Subsystem: Histidine metabolism